# Tyrosine metabolism - Escherichia coli clone D i14
KEGG pathway elc00350
Organism: Escherichia coli clone D i14 (Prokaryotes > Bacteria > Enterobacteria > Escherichia)
Projected from a reference pathway through KEGG orthologs, so not all of it need apply to this organism.
Class: Metabolism > Amino acid metabolism

Reactions
- L-Tyrosine <=> 3-(4-Hydroxyphenyl)pyruvate. L-Tyrosine + 2-Oxoglutarate <=> 3-(4-Hydroxyphenyl)pyruvate + L-Glutamate (R00734, EC 2.6.1.1, 2.6.1.57, 2.6.1.9). Catalysed by aspartate aminotransferase: aspC (i14_0979); histidinol-phosphate aminotransferase: hisC (i14_2348); aromatic-amino-acid transaminase: tyrB (i14_4616).
- Succinate semialdehyde => Succinate. Succinate semialdehyde + NAD+ + H2O <=> Succinate + NADH + H+ (R00713, EC 1.2.1.16). Catalysed by succinate-semialdehyde dehydrogenase / glutarate-semialdehyde dehydrogenase: gabD (i14_2940).
- Succinate semialdehyde => Succinate. Succinate semialdehyde + NADP+ + H2O <=> Succinate + NADPH + H+ (R00714, EC 1.2.1.16, 1.2.1.79). Catalysed by succinate-semialdehyde dehydrogenase / glutarate-semialdehyde dehydrogenase: gabD.
- (R)-3-(4-Hydroxyphenyl)lactate <=> 3-(4-Hydroxyphenyl)pyruvate. (R)-3-(4-Hydroxyphenyl)lactate + NAD+ <=> 3-(4-Hydroxyphenyl)pyruvate + NADH + H+ (R03337, EC 1.1.1.237). Catalysed by hydroxycarboxylate dehydrogenase B: ybiC (i14_0850).
- (R)-3-(4-Hydroxyphenyl)lactate <=> 3-(4-Hydroxyphenyl)pyruvate. (R)-3-(4-Hydroxyphenyl)lactate + NADP+ <=> 3-(4-Hydroxyphenyl)pyruvate + NADPH + H+ (R03339, EC 1.1.1.237). Catalysed by hydroxycarboxylate dehydrogenase B: ybiC.
- 3,4-Dihydroxyphenylethyleneglycol <=> 3,4-Dihydroxymandelaldehyde. 3,4-Dihydroxyphenylethyleneglycol + NAD+ <=> 3,4-Dihydroxymandelaldehyde + NADH + H+ (R04880, EC 1.1.1.1). Catalysed by S-(hydroxymethyl)glutathione dehydrogenase / alcohol dehydrogenase: adhC (i14_0447); acetaldehyde dehydrogenase / alcohol dehydrogenase: adhE (i14_1537); alcohol dehydrogenase, propanol-preferring: adhP (i14_1734); alcohol dehydrogenase: yiaY (i14_4075).

Compounds on the reference map, across all species
Pyruvate; Succinate; L-Tyrosine; Fumarate; Phenol; Acetoacetate; Succinate semialdehyde; 3,4-Dihydroxy-L-phenylalanine; Tyramine; Hydroquinone; Homogentisate; L-Noradrenaline; 2,5-Dihydroxybenzoate; 4-Hydroxyphenylacetate; L-Adrenaline; 4-Coumarate; Dopaquinone; 4-Maleylacetoacetate; 3,5-Diiodo-L-tyrosine; 4-Fumarylacetoacetate; 3,4-Dihydroxyphenylacetate; 3-(4-Hydroxyphenyl)pyruvate; Maleic acid; L-Dopachrome; Thyroxine; Rosmarinate; Maleylpyruvate; N-Methyltyramine; Triiodothyronine; 3-Fumarylpyruvate; 3-Iodo-L-tyrosine; 2-Oxohept-3-enedioate; 4-Chlorophenylacetate; Dopamine; 4-Hydroxyphenylacetaldehyde; (R)-3-(4-Hydroxyphenyl)lactate; 3,4-Dihydroxyphenylacetaldehyde; 3-(3,4-Dihydroxyphenyl)pyruvate; 5-Carboxy-2-oxohept-3-enedioate; 5,6-Dihydroxyindole-2-carboxylate; 5-Carboxymethyl-2-hydroxymuconate; 3-Amino-3-(4-hydroxyphenyl)propanoate; 2-Hydroxy-5-carboxymethylmuconate semialdehyde; 4-(L-Alanin-3-yl)-2-hydroxy-cis,cis-muconate 6-semialdehyde; 5-(L-Alanin-3-yl)-2-hydroxy-cis,cis-muconate 6-semialdehyde; 4-Hydroxyphenylacetyl-CoA; 2-Hydroxy-3-(4-hydroxyphenyl)propenoate; 3,4-Dihydroxyphenylethyleneglycol; 3,4-Dihydroxymandelaldehyde; 5,6-Dihydroxyindole; Indole-5,6-quinone; 3,4-Dihydroxymandelate; 3-Methoxy-4-hydroxyphenylacetaldehyde; Homovanillate; 3-Methoxy-4-hydroxyphenylglycolaldehyde; 3-Methoxy-4-hydroxymandelate; Gentisate aldehyde; 3-Methoxytyramine; L-Metanephrine; L-Normetanephrine; 3-Hydroxyphenylacetate; 3-Methoxy-4-hydroxyphenylethyleneglycol; 4-Hydroxyphenylacetylglutamic acid; p-Hydroxyphenylacetylglycine; 2-Hydroxyhepta-2,4-dienedioate; 2-Carboxy-2,3-dihydro-5,6-dihydroxyindole; 4-Hydroxyphenylethanol; Salidroside; Stizolobate; Stizolobinate; Hordenine; 2,4-Dihydroxyhept-2-enedioate; 3,4-Dihydroxyphenylpropanoate; Cysteinyldopa; Phaeomelanin; Eumelanin; 5,6-Indolequinone-2-carboxylic acid; (R)-3-(3,4-Dihydroxyphenyl)lactate

Related pathways
- Citrate cycle (TCA cycle); Phenylalanine metabolism; Phenylalanine, tyrosine and tryptophan biosynthesis; Pyruvate metabolism; Butanoate metabolism
